Aromatic Compound degradation in an organism or community that the file does not name
Subsystem of NP_bin_50_pep (JianfengLiu1/Biohydrogen_GEMs_iMeta), a genome-scale metabolic model of an organism or community that the file does not name. It holds 5 reactions.
The model file names no subsystems; reactions are grouped by the subsystem or pathway that their identifiers have in BiGG, VMH, KEGG or MetaCyc, so a group may be only a fragment of its pathway.

reaction | equation | compartment | EC | gene rule | PMID
Benzoate CoA ligase | ATP + Benzoate + CoA + 4 H+ → AMP + Benzoyl-CoA + Diphosphate | cytosol | 6.2.1.25 | - | -
Benzoylsuccinyl-CoA thiolase | CoA + 4 H+ + O-Succinylbenzoyl-CoA ⇌ Benzoyl-CoA + Succinyl-CoA | cytosol | - | - | -
Succinyl:4-hydroxybenzoate CoA transferase | 4-Hydroxybenzoate + Succinyl-CoA ⇌ 4 hydroxybenoyl CoA + Succinate | cytosol | - | - | -
4-hydroxybenzoylCoA reducatse | 4 hydroxybenoyl CoA + Ferredoxin (reduced form 4:2) + 6 H+ → Ferredoxin (oxidized form 4:2) + Benzoyl-CoA + H2O | cytosol | - | - | -
4-hydroxybenzaldehyde dehydrogenase | 4-Hydroxybenzaldehyde + H2O + NAD+ → 4-Hydroxybenzoate + 2 H+ + NADH | cytosol | 1.2.1.28, 1.2.1.64 | - | -